One subsystem of Path2Models BMID000000140822, a genome-scale metabolic model of Pantoea ananatis LMG 5342: 17 reactions and 41 genes.
The model assigns no subsystems; reactions are grouped by the KEGG pathway of their KEGG reaction, so a group may be only a fragment of its pathway. Arrows are two-way because the pipeline did not curate directions.

1. ATP:L-aspartate 4-phosphotransferase, EC 2.7.2.4
   ATP + L-aspartate(1-) <=> 4-phosphonato-L-aspartic acid(2-) + ADP  (intracellular)
   Genes: PANA5342_0189 or PANA5342_3659 or PANA5342_4176 or MetaCyc_GJWO_193_MONOMER or MetaCyc_GJWO_3719_MONOMER or MetaCyc_GJWO_4241_MONOMER

2. L-Aspartate-4-semialdehyde:NADP+ oxidoreductase (phosphorylating), EC 1.2.1.11
   H(+) + 4-phosphonato-L-aspartic acid(2-) + NADPH <=> L-aspartate 4-semialdehyde + NADP(+) + phosphate  (intracellular)
   Genes: PANA5342_0342 or PANA5342_2586 or MetaCyc_GJWO_353_MONOMER or MetaCyc_GJWO_1420_MONOMER or MetaCyc_GJWO_2628_MONOMER

3. L-Homoserine:NAD+ oxidoreductase, EC 1.1.1.3
   H(+) + NADH(2-) + L-aspartate 4-semialdehyde <=> L-homoserine zwitterion + NAD(+)  (intracellular)
   Genes: PANA5342_0189 or PANA5342_3659

4. L-homoserine:NADP+ oxidoreductase, EC 1.1.1.3
   H(+) + L-aspartate 4-semialdehyde + NADPH <=> L-homoserine zwitterion + NADP(+)  (intracellular)
   Genes: PANA5342_0189 or PANA5342_3659 or MetaCyc_GJWO_193_MONOMER or MetaCyc_GJWO_3719_MONOMER

5. 2,3,4,5-Tetrahydrodipicolinate:NADP+ oxidoreductase, EC 1.3.1.26
   H(+) + NADPH + (S)-2,3-dihydrodipicolinate <=> (S)-2,3,4,5-tetrahydrodipicolinate(2-) + NADP(+)  (intracellular)
   Genes: PANA5342_3640

6. 2,3,4,5-Tetrahydrodipicolinate:NAD+ oxidoreductase, EC 1.3.1.26
   H(+) + NADH(2-) + (S)-2,3-dihydrodipicolinate <=> (S)-2,3,4,5-tetrahydrodipicolinate(2-) + NAD(+)  (intracellular)
   Genes: PANA5342_3640

7. Succinyl-CoA:2,3,4,5-tetrahydropyridine-2,6-dicarboxylate N-succinyltransferase, EC 2.3.1.117
   H2O + (S)-2,3,4,5-tetrahydrodipicolinate(2-) + succinyl-CoA(5-) <=> CoA + L-2-succinylamino-6-oxoheptanedioate(3-)  (intracellular)
   Genes: PANA5342_3518

8. N-Succinyl-L-2,6-diaminoheptanedioate:2-oxoglutarate amino-transferase, EC 2.6.1.17
   L-2-succinylamino-6-oxoheptanedioate(3-) + L-glutamate <=> N-(3-carboxylatopropionyl)-LL-2,6-diaminopimelate(2-) + 2-oxoglutarate  (intracellular)
   Genes: PANA5342_0390 or MetaCyc_GJWO_401_MONOMER

9. acetyl-CoA:2-oxoglutarate C-acetyltransferase (thioester-hydrolysing, carboxymethyl forming), EC 2.3.3.14, 4.1.3.21
   H2O + 2-oxoglutarate + acetyl-CoA(4-) <=> H(+) + (2R)-homocitrate + CoA  (intracellular)
   Genes: PANA5342_0779

10. 2-Hydroxybutane-1,2,4-tricarboxylate hydro-lyase, EC 4.2.1.114, 4.2.1.36, 4.2.1.79
   H2O + but-1-ene-1,2,4-tricarboxylate <=> (2R)-homocitrate  (intracellular)
   Genes: PANA5342_2120

11. N-Succinyl-LL-2,6-diaminoheptanedioate amidohydrolase, EC 3.5.1.18
   succinate(2-) + (2S,6S)-2,6-diaminopimelic acid dizwitterion <=> N-(3-carboxylatopropionyl)-LL-2,6-diaminopimelate(2-) + H2O  (intracellular)
   Genes: PANA5342_1243 or PANA5342_3799 or MetaCyc_GJWO_1274_MONOMER

12. R04336, EC 3.5.99.-
   H(+) + H2O + (S)-2,3,4,5-tetrahydrodipicolinate(2-) <=> (S)-2-amino-6-oxopimelate  (intracellular)

13. L-aspartate-4-semialdehyde hydro-lyase [adding pyruvate and cyclizing; (2S,4S)-4-hydroxy-2,3,4,5-tetrahydrodipicolinate-forming], EC 4.3.3.-, 4.3.3.7
   pyruvate + L-aspartate 4-semialdehyde <=> H(+) + H2O + (4S)-4-hydroxy-2,3,4,5-tetrahydro-(2S)-dipicolinate  (intracellular)
   Genes: PANA5342_1236 or PANA5342_1515 or PANA5342_2642 or PANA5342_3750 or PANA5342_3934 or PANA5342_p10086 or PANA5342_p10135 or PANA5342_p10147 or MetaCyc_GJWO_1267_MONOMER or MetaCyc_GJWO_1553_MONOMER or MetaCyc_GJWO_2684_MONOMER or MetaCyc_GJWO_3812_MONOMER or MetaCyc_GJWO_3999_MONOMER

14. UDP-N-acetylmuramoyl-L-alanyl-D-glutamyl-meso-2,6-diaminoheptanedioate:D-alanyl-D-alanine ligase(ADP-forming), EC 6.3.2.10, 6.3.2.15
   H(+) + UDP-N-acetylmuramoyl-L-alanyl-D-glutamyl-6-carboxy-L-lysyl-D-alanyl-D-alanine + ADP + phosphate <=> UDP-N-acetylmuramoyl-L-alanyl-D-gamma-glutamyl-meso-2,6-diaminoheptanedioate(4-) + ATP + D-alanyl-D-alanine  (intracellular)
   Genes: PANA5342_3595 or MetaCyc_GJWO_3655_MONOMER

15. UDP-N-acetylmuramoyl-L-alanyl-D-glutamate:(L)-meso-2,6-diaminoheptanedioate gamma-ligase (ADP-forming), EC 6.3.2.13
   H(+) + UDP-N-acetylmuramoyl-L-alanyl-D-gamma-glutamyl-meso-2,6-diaminoheptanedioate(4-) + ADP + phosphate <=> ATP + meso-2,6-diaminopimelic acid dizwitterion + UDP-N-acetylmuramoyl-L-alanyl-D-glutamate(4-)  (intracellular)
   Genes: PANA5342_3596 or MetaCyc_GJWO_3656_MONOMER

16. LL-2,6-Diaminoheptanedioate 2-epimerase, EC 5.1.1.7
   (2S,6S)-2,6-diaminopimelic acid dizwitterion <=> meso-2,6-diaminopimelic acid dizwitterion  (intracellular)
   Genes: PANA5342_4262 or MetaCyc_GJWO_4340_MONOMER

17. meso-2,6-diaminoheptanedioate carboxy-lyase (L-lysine-forming), EC 4.1.1.20
   H(+) + meso-2,6-diaminopimelic acid dizwitterion <=> CO(2) + L-lysinium(1+)  (intracellular)
   Genes: PANA5342_0909 or MetaCyc_GJWO_929_MONOMER

Subsystem: Lysine biosynthesis